One subsystem of SRR22360830_bin.16 (ParkinsonLab/Chicken_microbiome), a genome-scale metabolic model of an organism or community that the file does not name: 4 reactions and 2 genes.

1. UDP-N-acetyl-D-glucosamine 2-epimerase, EC 5.1.3.14
   H2O + UDP-N-acetylglucosamine -> UDP + N-Acetyl-D-mannosamine  (cytosol)
   Genes: k141_20415_3972_2833
   KEGG R00414; MetaNetX MNXR105025

2. UDP-N-acetyl-D-glucosamine 2-epimerase, EC 5.1.3.14
   UDP-N-acetylglucosamine <-> UDP-N-acetyl-D-mannosamine  (cytosol)
   Genes: k141_20415_3972_2833
   MetaNetX MNXR105024

3. N-acetyl-D-mannosamine N-acetylmannosaminohydrolase, EC 5.1.3.14
   H2O + UDP-N-acetyl-D-mannosamine -> UDP + N-Acetyl-D-mannosamine  (cytosol)
   Genes: k141_20415_3972_2833
   MetaNetX MNXR107680

4. UDP-N-acetyl-D-glucosamine:undecaprenyl-phosphate N-acetyl-D-glucosamine phosphotransferase, EC 2.7.8.33
   UDP-N-acetylglucosamine + Undecaprenylphosphate <-> UMP + Undecaprenyl diphospho N-acetyl-glucosamine  (cytosol)
   Genes: k141_20415_5039_4041

Subsystem: poly(ribitol phosphate) wall teichoic acid biosynthesis II (S. aureus)